Pyrimidine metabolism - Duncaniella sp. C9
KEGG pathway duq00240
Organism: Duncaniella sp. C9 (Prokaryotes > Bacteria > Bacteroidota > Duncaniella)
Genes are placed on KEGG's reference pathway by orthology. The organism may not use every step.
Only part of this genome's gene assignments is listed here.
Class: Metabolism > Nucleotide metabolism

## Reactions
* Carbamoyl phosphate => N-Carbamoyl-L-aspartate. Carbamoyl phosphate + L-Aspartate <=> Orthophosphate + N-Carbamoyl-L-aspartate (R01397, EC 2.1.3.2). Catalysed by aspartate carbamoyltransferase catalytic subunit: pyrB (E7745_12960).
* Orotidine 5'-phosphate => UMP. Orotidine 5'-phosphate <=> UMP + CO2 (R00965, EC 4.1.1.23). Catalysed by orotidine-5'-phosphate decarboxylase: pyrF (E7745_06435).
* UMP => Uridine. UMP + H2O <=> Uridine + Orthophosphate (R00963, EC 3.1.3.5). Catalysed by 5'/3'-nucleotidase: surE (E7745_07445).
* Uridine => UMP. ATP + Uridine <=> ADP + UMP (R00964, EC 2.7.1.48). Catalysed by uridine kinase: E7745_03920, E7745_08885.
* Uridine => UMP. UTP + Uridine <=> UDP + UMP (R00967). Catalysed by uridine kinase: E7745_03920, E7745_08885.
* Uridine => UMP. GTP + Uridine <=> GDP + UMP (R00968, EC 2.7.1.48). Catalysed by uridine kinase: E7745_03920, E7745_08885.
* Uridine => UMP. ITP + Uridine <=> IDP + UMP (R00970). Catalysed by uridine kinase: E7745_03920, E7745_08885.
* Uridine => UMP. dGTP + Uridine <=> dGDP + UMP (R01880). Catalysed by uridine kinase: E7745_03920, E7745_08885.
* Uridine => UMP. dTTP + Uridine <=> dTDP + UMP (R02097). Catalysed by uridine kinase: E7745_03920, E7745_08885.
* Uridine => UMP. dCTP + Uridine <=> dCDP + UMP (R02327). Catalysed by uridine kinase: E7745_03920, E7745_08885.
* Uridine => UMP. dUTP + Uridine <=> dUDP + UMP (R02332). Catalysed by uridine kinase: E7745_03920, E7745_08885.
* dUMP => Deoxyuridine. dUMP + H2O <=> Deoxyuridine + Orthophosphate (R02102, EC 3.1.3.5). Catalysed by 5'/3'-nucleotidase: surE.
* dTMP => Thymidine. dTMP + H2O <=> Thymidine + Orthophosphate (R01569, EC 3.1.3.5). Catalysed by 5'/3'-nucleotidase: surE.
* dTTP => dTMP. dTTP + H2O <=> dTMP + Diphosphate (R11323, EC 3.6.1.-). Catalysed by nucleoside triphosphate pyrophosphatase: maf (E7745_06765).
* UTP => UMP. UTP + H2O <=> UMP + Diphosphate (R00662, EC 3.6.1.-). Catalysed by nucleoside triphosphate pyrophosphatase: maf.
* CTP => CMP. CTP + H2O <=> CMP + Diphosphate (R00515, EC 3.6.1.-). Catalysed by nucleoside triphosphate pyrophosphatase: maf.
* Cytidine => CMP. ATP + Cytidine <=> ADP + CMP (R00513, EC 2.7.1.48). Catalysed by uridine kinase: E7745_03920, E7745_08885.
* CMP => Cytidine. CMP + H2O <=> Cytidine + Orthophosphate (R00511, EC 3.1.3.5). Catalysed by 5'/3'-nucleotidase: surE.
* Cytidine => CMP. UTP + Cytidine <=> UDP + CMP (R00516). Catalysed by uridine kinase: E7745_03920, E7745_08885.
* CMP <=> CDP. ATP + CMP <=> ADP + CDP (R00512, EC 2.7.4.25). Catalysed by CMP/dCMP kinase: E7745_08955.
* dCMP => Deoxycytidine. dCMP + H2O <=> Deoxycytidine + Orthophosphate (R01664, EC 3.1.3.5). Catalysed by 5'/3'-nucleotidase: surE.
* dCMP <=> dCDP. ATP + dCMP <=> ADP + dCDP (R01665, EC 2.7.4.25). Catalysed by CMP/dCMP kinase: E7745_08955.
* Deoxycytidine => Deoxyuridine. Deoxycytidine + H2O <=> Deoxyuridine + Ammonia (R02485, EC 3.5.4.5). Catalysed by cytidine deaminase: E7745_04030.
* Cytidine => CMP. GTP + Cytidine <=> GDP + CMP (R00517, EC 2.7.1.48). Catalysed by uridine kinase: E7745_03920, E7745_08885.
* Cytidine => CMP. dATP + Cytidine <=> dADP + CMP (R01548). Catalysed by uridine kinase: E7745_03920, E7745_08885.
* Cytidine => Uridine. Cytidine + H2O <=> Uridine + Ammonia (R01878, EC 3.5.4.5). Catalysed by cytidine deaminase: E7745_04030.
* Cytidine => CMP. dGTP + Cytidine <=> dGDP + CMP (R02091). Catalysed by uridine kinase: E7745_03920, E7745_08885.
* Cytidine => CMP. dCTP + Cytidine <=> dCDP + CMP (R02371). Catalysed by uridine kinase: E7745_03920, E7745_08885.
* Cytidine => CMP. dUTP + Cytidine <=> dUDP + CMP (R02372). Catalysed by uridine kinase: E7745_03920, E7745_08885.
* 3'-UMP => Uridine. 3'-UMP + H2O <=> Uridine + Orthophosphate (R01877, EC 3.1.3.6). Catalysed by 5'/3'-nucleotidase: surE.
* 3'-CMP => Cytidine. 3'-CMP + H2O <=> Cytidine + Orthophosphate (R02370, EC 3.1.3.6). Catalysed by 5'/3'-nucleotidase: surE.
